One subsystem of Path2Models BMID000000140933, a genome-scale metabolic model of Mycobacterium tuberculosis (strain F11): 1 reaction and 1 gene.
The model assigns no subsystems; reactions are grouped by the KEGG pathway of their KEGG reaction, so a group may be only a fragment of its pathway. Arrows are two-way because the pipeline did not curate directions.

1. R05398, EC 1.3.-.-
   2 H(+) + 1-chloro-2,2-bis(4'-chlorophenyl)ethylene + 2 e(-) <-> 1-chloro-2,2-bis(4-chlorophenyl)ethane  (intracellular)
   Genes: TBFG_11844

Subsystem: DDT degradation